Pathway: Degradation of aromatic compounds - Halomonas huangheensis
KEGG pathway hhu01220
Organism: Halomonas huangheensis (Prokaryotes > Bacteria > other Gammaproteobacteria > Halomonas)
Genes are placed on KEGG's reference pathway by orthology. The organism may not use every step.
Class: Pathway map

[Benzoate degradation, benzoate => catechol / methylbenzoate => methylcatechol (module M00551, complete in this genome)]
1. Benzoate => (1R,6S)-1,6-Dihydroxycyclohexa-2,4-diene-1-carboxylate. Benzoate + NADH + H+ + Oxygen <=> (1R,6S)-1,6-Dihydroxycyclohexa-2,4-diene-1-carboxylate + NAD+ (R05621, EC 1.14.12.10). Catalysed by benzoate/toluate 1,2-dioxygenase subunit alpha: AR456_17695; benzoate/toluate 1,2-dioxygenase subunit beta: AR456_17690; benzoate/toluate 1,2-dioxygenase reductase component: AR456_17685.
2. (1R,6S)-1,6-Dihydroxycyclohexa-2,4-diene-1-carboxylate => Catechol. (1R,6S)-1,6-Dihydroxycyclohexa-2,4-diene-1-carboxylate + NAD+ <=> Catechol + NADH + CO2 + H+ (R00813, EC 1.3.1.25). Catalysed by dihydroxycyclohexadiene carboxylate dehydrogenase: benD (AR456_17680).
3. New starting compound: Toluate => cis-1,2-Dihydroxy-4-methylcyclohexa-3,5-diene-1-carboxylate. Toluate + Oxygen + NADH + H+ <=> cis-1,2-Dihydroxy-4-methylcyclohexa-3,5-diene-1-carboxylate + NAD+ (R05290, EC 1.14.12.-). Catalysed by benzoate/toluate 1,2-dioxygenase subunit alpha: AR456_17695; benzoate/toluate 1,2-dioxygenase subunit beta: AR456_17690; benzoate/toluate 1,2-dioxygenase reductase component: AR456_17685.
4. cis-1,2-Dihydroxy-4-methylcyclohexa-3,5-diene-1-carboxylate => 4-Methylcatechol. cis-1,2-Dihydroxy-4-methylcyclohexa-3,5-diene-1-carboxylate + NAD+ <=> 4-Methylcatechol + CO2 + NADH + H+ (R05292, EC 1.3.1.67). Catalysed by dihydroxycyclohexadiene carboxylate dehydrogenase: benD.
5. New starting compound: o-Toluate => 1,2-Dihydroxy-6-methylcyclohexa-3,5-dienecarboxylate. o-Toluate + Oxygen + NADH + H+ <=> 1,2-Dihydroxy-6-methylcyclohexa-3,5-dienecarboxylate + NAD+ (R05428, EC 1.14.12.-). Catalysed by benzoate/toluate 1,2-dioxygenase subunit alpha: AR456_17695; benzoate/toluate 1,2-dioxygenase subunit beta: AR456_17690; benzoate/toluate 1,2-dioxygenase reductase component: AR456_17685.
6. 1,2-Dihydroxy-6-methylcyclohexa-3,5-dienecarboxylate => 2,3-Dihydroxytoluene. 1,2-Dihydroxy-6-methylcyclohexa-3,5-dienecarboxylate + NAD+ <=> 2,3-Dihydroxytoluene + NADH + CO2 + H+ (R05314, EC 1.3.1.68). Catalysed by dihydroxycyclohexadiene carboxylate dehydrogenase: benD.
7. New starting compound: m-Methylbenzoate => 1,6-Dihydroxy-5-methylcyclohexa-2,4-dienecarboxylate. m-Methylbenzoate + NADH + Oxygen + H+ <=> 1,6-Dihydroxy-5-methylcyclohexa-2,4-dienecarboxylate + NAD+ (R05665, EC 1.14.12.-). Catalysed by benzoate/toluate 1,2-dioxygenase subunit alpha: AR456_17695; benzoate/toluate 1,2-dioxygenase subunit beta: AR456_17690; benzoate/toluate 1,2-dioxygenase reductase component: AR456_17685.
8. 1,6-Dihydroxy-5-methylcyclohexa-2,4-dienecarboxylate => 2,3-Dihydroxytoluene. 1,6-Dihydroxy-5-methylcyclohexa-2,4-dienecarboxylate + NAD+ <=> 2,3-Dihydroxytoluene + CO2 + NADH + H+ (R05309, EC 1.3.1.-). Catalysed by dihydroxycyclohexadiene carboxylate dehydrogenase: benD.

[Catechol ortho-cleavage, catechol => 3-oxoadipate (module M00568, complete in this genome)]
1. Catechol => cis,cis-Muconate. Catechol + Oxygen <=> cis,cis-Muconate (R00817, EC 1.13.11.1). Catalysed by catechol 1,2-dioxygenase: AR456_17700.
2. cis,cis-Muconate <=> (S)-5-Oxo-2,5-dihydrofuran-2-acetate (R06989, EC 5.5.1.1). Catalysed by muconate cycloisomerase: AR456_17710.
3. (S)-5-Oxo-2,5-dihydrofuran-2-acetate <=> 2-Oxo-2,3-dihydrofuran-5-acetate (R06990, EC 5.3.3.4). Catalysed by muconolactone D-isomerase: AR456_17705.
4. 2-Oxo-2,3-dihydrofuran-5-acetate => 3-Oxoadipate. 2-Oxo-2,3-dihydrofuran-5-acetate + H2O <=> 3-Oxoadipate (R02991, EC 3.1.1.24). Catalysed by 3-oxoadipate enol-lactonase / 4-carboxymuconolactone decarboxylase: AR456_17745.

[Further reactions]
  trans-Cinnamate => cis-3-(3-Carboxyethenyl)-3,5-cyclohexadiene-1,2-diol. trans-Cinnamate + Oxygen + NADH + H+ <=> cis-3-(3-Carboxyethenyl)-3,5-cyclohexadiene-1,2-diol + NAD+ (R06783, EC 1.14.12.19). Catalysed by 3-phenylpropionate/trans-cinnamate dioxygenase ferredoxin reductase component: AR456_06915.
  4-Methylcatechol => 3-Methyl-cis,cis-hexadienedioate. 4-Methylcatechol + Oxygen <=> 3-Methyl-cis,cis-hexadienedioate (R05299, EC 1.13.11.1). Catalysed by catechol 1,2-dioxygenase: AR456_17700.
  3-Methyl-cis,cis-hexadienedioate <=> 3-Methylmuconolactone (R09229, EC 5.5.1.1). Catalysed by muconate cycloisomerase: AR456_17710.
  Toluate => cis-1,2-Dihydroxy-4-methylcyclohexa-3,5-diene-1-carboxylate. Toluate + Oxygen + NADPH + H+ <=> cis-1,2-Dihydroxy-4-methylcyclohexa-3,5-diene-1-carboxylate + NADP+ (R05291, EC 1.14.12.-). Catalysed by benzoate/toluate 1,2-dioxygenase subunit alpha: AR456_17695; benzoate/toluate 1,2-dioxygenase subunit beta: AR456_17690; benzoate/toluate 1,2-dioxygenase reductase component: AR456_17685.
  cis-1,2-Dihydroxy-4-methylcyclohexa-3,5-diene-1-carboxylate => 4-Methylcatechol. cis-1,2-Dihydroxy-4-methylcyclohexa-3,5-diene-1-carboxylate + NADP+ <=> 4-Methylcatechol + CO2 + NADPH + H+ (R05293, EC 1.3.1.67). Catalysed by dihydroxycyclohexadiene carboxylate dehydrogenase: benD.
  3,4-Dihydroxybenzoate => 3-Carboxy-cis,cis-muconate. 3,4-Dihydroxybenzoate + Oxygen <=> 3-Carboxy-cis,cis-muconate (R01631, EC 1.13.11.3). Catalysed by protocatechuate 3,4-dioxygenase, alpha subunit: AR456_17725; protocatechuate 3,4-dioxygenase, beta subunit: AR456_17730.
  3-Carboxy-cis,cis-muconate => 2-Carboxy-2,5-dihydro-5-oxofuran-2-acetate. 2-Carboxy-2,5-dihydro-5-oxofuran-2-acetate <=> 3-Carboxy-cis,cis-muconate (R03307, EC 5.5.1.2). Catalysed by 3-carboxy-cis,cis-muconate cycloisomerase: AR456_17765.
  2-Carboxy-2,5-dihydro-5-oxofuran-2-acetate => 2-Oxo-2,3-dihydrofuran-5-acetate. 2-Carboxy-2,5-dihydro-5-oxofuran-2-acetate <=> 2-Oxo-2,3-dihydrofuran-5-acetate + CO2 (R03470, EC 4.1.1.44). Catalysed by 4-carboxymuconolactone decarboxylase: AR456_12765; 3-oxoadipate enol-lactonase / 4-carboxymuconolactone decarboxylase: AR456_17745.
  4-Hydroxybenzoate => 3,4-Dihydroxybenzoate. 4-Hydroxybenzoate + Oxygen + NADPH + H+ <=> 3,4-Dihydroxybenzoate + NADP+ + H2O (R01298, EC 1.14.13.2). Catalysed by p-hydroxybenzoate 3-monooxygenase: AR456_17315.
  Benzoate => (1R,6S)-1,6-Dihydroxycyclohexa-2,4-diene-1-carboxylate. Benzoate + NADPH + H+ + Oxygen <=> (1R,6S)-1,6-Dihydroxycyclohexa-2,4-diene-1-carboxylate + NADP+ (R05622, EC 1.14.12.10). Catalysed by benzoate/toluate 1,2-dioxygenase subunit alpha: AR456_17695; benzoate/toluate 1,2-dioxygenase subunit beta: AR456_17690; benzoate/toluate 1,2-dioxygenase reductase component: AR456_17685.
  Phenol => 4-Hydroxybenzoate. 4-Hydroxybenzoate <=> Phenol + CO2 (R01238, EC 4.1.1.61). Catalysed by flavin prenyltransferase: AR456_11850.
  epsilon-Caprolactone => 6-Hydroxyhexanoic acid. epsilon-Caprolactone + H2O <=> 6-Hydroxyhexanoic acid (R03751, EC 3.1.1.17). Catalysed by gluconolactonase: AR456_03970, AR456_05305.
  Phenylpropanoate => cis-3-(Carboxy-ethyl)-3,5-cyclo-hexadiene-1,2-diol. Phenylpropanoate + Oxygen + NADH + H+ <=> cis-3-(Carboxy-ethyl)-3,5-cyclo-hexadiene-1,2-diol + NAD+ (R06782, EC 1.14.12.19). Catalysed by 3-phenylpropionate/trans-cinnamate dioxygenase ferredoxin reductase component: AR456_06915.
  1-Hydroxymethylnaphthalene => 1-Naphthaldehyde. 1-Hydroxymethylnaphthalene + NAD+ <=> 1-Naphthaldehyde + NADH + H+ (R06917, EC 1.1.1.1). Catalysed by S-(hydroxymethyl)glutathione dehydrogenase / alcohol dehydrogenase: AR456_15540; alcohol dehydrogenase, propanol-preferring: AR456_15225.
  (2-Naphthyl)methanol => 2-Naphthaldehyde. (2-Naphthyl)methanol + NAD+ <=> 2-Naphthaldehyde + NADH + H+ (R06927, EC 1.1.1.1). Catalysed by S-(hydroxymethyl)glutathione dehydrogenase / alcohol dehydrogenase: AR456_15540; alcohol dehydrogenase, propanol-preferring: AR456_15225.
  2-Fluorobenzoate => 6-Fluorocyclohexadiene-cis,cis-1,2-diol-1-carboxylate. 2-Fluorobenzoate + NADH + H+ + Oxygen <=> 6-Fluorocyclohexadiene-cis,cis-1,2-diol-1-carboxylate + NAD+ (R08101, EC 1.14.12.10). Catalysed by benzoate/toluate 1,2-dioxygenase subunit alpha: AR456_17695; benzoate/toluate 1,2-dioxygenase subunit beta: AR456_17690; benzoate/toluate 1,2-dioxygenase reductase component: AR456_17685.
  3-Fluorobenzoate => 5-Fluorocyclohexadiene-cis,cis-1,2-diol-1-carboxylate. 3-Fluorobenzoate + NADH + H+ + Oxygen <=> 5-Fluorocyclohexadiene-cis,cis-1,2-diol-1-carboxylate + NAD+ (R08109, EC 1.14.12.10). Catalysed by benzoate/toluate 1,2-dioxygenase subunit alpha: AR456_17695; benzoate/toluate 1,2-dioxygenase subunit beta: AR456_17690; benzoate/toluate 1,2-dioxygenase reductase component: AR456_17685.
  5-Fluorocyclohexadiene-cis,cis-1,2-diol-1-carboxylate => 4-Fluorocatechol. 5-Fluorocyclohexadiene-cis,cis-1,2-diol-1-carboxylate + NAD+ <=> 4-Fluorocatechol + NADH + CO2 + H+ (R08112, EC 1.3.1.25). Catalysed by dihydroxycyclohexadiene carboxylate dehydrogenase: benD.
  4-Fluorobenzoate => 4-Fluorocyclohexadiene-cis,cis-1,2-diol-1-carboxylate. 4-Fluorobenzoate + NADH + H+ + Oxygen <=> 4-Fluorocyclohexadiene-cis,cis-1,2-diol-1-carboxylate + NAD+ (R08110, EC 1.14.12.10). Catalysed by benzoate/toluate 1,2-dioxygenase subunit alpha: AR456_17695; benzoate/toluate 1,2-dioxygenase subunit beta: AR456_17690; benzoate/toluate 1,2-dioxygenase reductase component: AR456_17685.
  4-Fluorocyclohexadiene-cis,cis-1,2-diol-1-carboxylate => 4-Fluorocatechol. 4-Fluorocyclohexadiene-cis,cis-1,2-diol-1-carboxylate + NAD+ <=> 4-Fluorocatechol + NADH + CO2 + H+ (R08113, EC 1.3.1.25). Catalysed by dihydroxycyclohexadiene carboxylate dehydrogenase: benD.

[Modules complete in this genome]
  Benzoate degradation, benzoate => catechol / methylbenzoate => methylcatechol (M00551)
  Catechol ortho-cleavage, catechol => 3-oxoadipate (M00568)
